Glycine, serine and threonine metabolism in Streptococcus macedonicus (strain ACA-DC 198)
Subsystem of Path2Models BMID000000141786, a genome-scale metabolic model of Streptococcus macedonicus (strain ACA-DC 198). It holds 19 reactions and 24 genes.
The model assigns no subsystems; reactions are grouped by the KEGG pathway of their KEGG reaction, so a group may be only a fragment of its pathway. Arrows are two-way because the pipeline did not curate directions.

- ATP + L-aspartate(1-) <-> 4-phosphonato-L-aspartic acid(2-) + ADP in the intracellular. ATP:L-aspartate 4-phosphotransferase (EC 2.7.2.4), encoded by SMA_0359.
- H(+) + 4-phosphonato-L-aspartic acid(2-) + NADPH <-> L-aspartate 4-semialdehyde + NADP(+) + phosphate in the intracellular. L-Aspartate-4-semialdehyde:NADP+ oxidoreductase (phosphorylating) (EC 1.2.1.11), encoded by SMA_1033.
- H(+) + NADH(2-) + L-aspartate 4-semialdehyde <-> L-homoserine zwitterion + NAD(+) in the intracellular. L-Homoserine:NAD+ oxidoreductase (EC 1.1.1.3), encoded by SMA_1146.
- H(+) + O-phosphonato-L-homoserine(2-) + ADP <-> ATP + L-homoserine zwitterion in the intracellular. ATP:L-homoserine O-phosphotransferase (EC 2.7.1.39), encoded by SMA_1145.
- H(+) + L-aspartate 4-semialdehyde + NADPH <-> L-homoserine zwitterion + NADP(+) in the intracellular. L-homoserine:NADP+ oxidoreductase (EC 1.1.1.3), encoded by SMA_1146.
- H(+) + NADH(2-) + 3-phospho-hydroxypyruvate <-> 3-phospho-D-glycerate + NAD(+) in the intracellular. 3-Phospho-D-glycerate:NAD+ 2-oxidoreductase (EC 1.1.1.95), encoded by SMA_1651.
- 3-phospho-D-glycerate <-> 2-phospho-D-glycerate in the intracellular. 2-Phospho-D-glycerate 2,3-phosphomutase (EC 5.4.2.1, 5.4.2.4), encoded by SMA_0278 or SMA_0606 or SMA_0929 or SMA_0930 or SMA_1531.
- H(+) + 3-phospho-D-glycerate + ADP <-> D-glycerate + ATP in the intracellular. ATP:(R)-glycerate 3-phosphotransferase (EC 2.7.1.31), encoded by SMA_1462.
- H(+) + NADH(2-) + lipoylprotein <-> dihydrolipoylprotein + NAD(+) in the intracellular. dihydrolipoylprotein:NAD+ oxidoreductase (EC 1.8.1.4), encoded by SMA_0799.
- NH4(+) + dihydrolipoylprotein + (6R)-5,10-methylenetetrahydrofolate <-> (6S)-5,6,7,8-tetrahydrofolate + S(8)-aminomethyldihydrolipoylprotein in the intracellular. S-aminomethyldihydrolipoylprotein:(6S)-tetrahydrofolate aminomethyltransferase (ammonia-forming) (EC 2.1.2.10), encoded by SMA_0967.
- (6R)-5,10-methylenetetrahydrofolate + H2O + glycine <-> L-serine + (6S)-5,6,7,8-tetrahydrofolate in the intracellular. 5,10-Methylenetetrahydrofolate:glycine hydroxymethyltransferase (EC 2.1.2.1), encoded by SMA_0967.
- H2O + O-phospho-L-serine <-> L-serine + phosphate in the intracellular. O-phospho-L-serine phosphohydrolase (EC 3.1.3.2, 3.1.3.26, 3.1.3.3, 3.1.3.8), encoded by SMA_1472.
- NH4(+) + pyruvate <-> L-serine in the intracellular. L-serine ammonia-lyase (EC 4.2.1.13, 4.3.1.15, 4.3.1.17, 4.3.1.19), encoded by SMA_2158 or SMA_2159 or SMA_0337.
- H2O + D-glyceraldehyde 3-phosphate + L-tryptophan zwitterion <-> L-serine + (1S,2R)-1-C-(indol-3-yl)glycerol 3-phosphate(2-) in the intracellular. L-serine hydro-lyase [adding 1-C-(indol-3-yl)glycerol 3-phosphate; L-tryptophan and glyceraldehyde-3-phosphate-forming] (EC 4.2.1.20), encoded by SMA_0540 or SMA_0541.
- L-serine + glyoxylate <-> glycine + 3-hydroxypyruvate in the intracellular. L-Serine:glyoxylate aminotransferase (EC 2.6.1.45), encoded by SMA_0967.
- 2-oxoglutarate + O-phospho-L-serine <-> 3-phospho-hydroxypyruvate + L-glutamate in the intracellular. 3-Phosphoserine:2-oxoglutarate aminotransferase (EC 2.6.1.52), encoded by SMA_1653.
- NH4(+) + 2-oxobutanoate <-> L-threonine zwitterion in the intracellular. L-threonine ammonia-lyase (2-oxobutanoate-forming) (EC 4.3.1.19), encoded by SMA_0337.
- O-phosphonato-L-homoserine(2-) + H2O <-> L-threonine zwitterion + phosphate in the intracellular. O-phospho-L-homoserine phosphate-lyase (adding water;L-threonine-forming) (EC 4.2.3.1, 4.2.99.2), encoded by SMA_0041.
- homocysteine zwitterion + betaine <-> N,N-dimethylglycine zwitterion + L-methionine zwitterion in the intracellular. Trimethylaminoacetate:L-homosysteine S-methyltransferase (EC 2.1.1.5), encoded by SMA_1181 or SMA_1241 or SMA_1242.

Genes: SMA_0278, SMA_0606, SMA_0929, SMA_0930, SMA_1531, SMA_1462, SMA_1651, SMA_0359, SMA_1653, SMA_1472, SMA_0967, SMA_0337, SMA_0041, SMA_1033, SMA_2158, SMA_2159, SMA_1145, SMA_1146, SMA_0799, SMA_0540, SMA_0541, SMA_1181, SMA_1241, SMA_1242